Microbial metabolism in diverse environments - Aminobacter sp. MSH1 (part 3 of 3)
KEGG pathway amih01120
Organism: Aminobacter sp. MSH1 (Prokaryotes > Bacteria > Alphaproteobacteria > Aminobacter)
Genes are placed on KEGG's reference pathway by orthology. The organism may not use every step.

Further reactions
* O-Succinyl-L-homoserine + Hydrogen sulfide <=> L-Homocysteine + Succinate (R01288, EC 2.5.1.48, 2.5.1.-). Catalysed by cystathionine gamma-synthase: metB (CO731_05591); O-succinylhomoserine sulfhydrylase: metZ (CO731_05036).
* Anthranilate <=> Anthraniloyl-CoA. ATP + Anthranilate + CoA <=> AMP + Diphosphate + Anthraniloyl-CoA (R00982, EC 6.2.1.32). Catalysed by 2-aminobenzoate-CoA ligase: bclA (CO731_05547).
* Anthraniloyl-CoA <=> 2-Amino-5-oxocyclohex-1-enecarbonyl-CoA. Anthraniloyl-CoA + Oxygen + 2 NADH + 2 H+ <=> 2-Amino-5-oxocyclohex-1-enecarbonyl-CoA + H2O + 2 NAD+ (R03998, EC 1.14.13.40). Catalysed by anthraniloyl-CoA monooxygenase: namA_2 (CO731_05561).
* Anthraniloyl-CoA <=> 2-Amino-5-oxocyclohex-1-enecarbonyl-CoA. Anthraniloyl-CoA + Oxygen + 2 NADPH + 2 H+ <=> 2-Amino-5-oxocyclohex-1-enecarbonyl-CoA + H2O + 2 NADP+ (R03999, EC 1.14.13.40). Catalysed by anthraniloyl-CoA monooxygenase: namA_2.
* Thiosulfate <=> Sulfite. Thiosulfate + Cyanide ion <=> Sulfite + Thiocyanate (R01931, EC 2.8.1.1). Catalysed by thiosulfate/3-mercaptopyruvate sulfurtransferase: cysA1 (CO731_02269), sseA (CO731_03633).
* Carbamoyl phosphate <=> Ammonia + CO2. ATP + Ammonia + HCO3- <=> ADP + Carbamoyl phosphate + H2O (R00150, EC 2.7.2.2). Catalysed by carbamate kinase: arcC1_1 (CO731_03187), arcC1_2 (CO731_03223).
* D-Glucose 1-phosphate <=> UDP-glucose. UTP + D-Glucose 1-phosphate <=> Diphosphate + UDP-glucose (R00289, EC 2.7.7.9). Catalysed by UTP--glucose-1-phosphate uridylyltransferase: gtaB_1 (CO731_02142), gtaB_2 (CO731_02311).
* UDP-glucose <=> UDP-glucuronate. UDP-glucose + H2O + 2 NAD+ <=> UDP-glucuronate + 2 NADH + 2 H+ (R00286, EC 1.1.1.22). Catalysed by UDPglucose 6-dehydrogenase: ywqF_1 (CO731_00951), ywqF_2 (CO731_02302).
* O-Phospho-L-serine <=> L-Serine. O-Phospho-L-serine + H2O <=> L-Serine + Orthophosphate (R00582, EC 3.1.3.3). Catalysed by phosphoserine phosphatase: serB (CO731_02847).
* Ethanol <=> Acetaldehyde. Ethanol + NAD+ <=> Acetaldehyde + NADH + H+ (R00754, EC 1.1.1.1). Catalysed by S-(hydroxymethyl)glutathione dehydrogenase / alcohol dehydrogenase: flhA_1, flhA_2, flhA_4; alcohol dehydrogenase, propanol-preferring: CO731_05236.
* D-Fructose 1-phosphate <=> Glycerone phosphate. D-Fructose 1-phosphate <=> Glycerone phosphate + D-Glyceraldehyde (R02568, EC 4.1.2.13). Catalysed by fructose-bisphosphate aldolase, class I: CO731_01471.
* alpha-D-Glucose <=> beta-D-Glucose (R01602, EC 5.1.3.3). Catalysed by aldose 1-epimerase: mro (CO731_02241), galM (CO731_05362).
* beta-D-Glucose <=> D-Glucono-1,5-lactone. beta-D-Glucose + NAD+ <=> D-Glucono-1,5-lactone + NADH + H+ (R01520, EC 1.1.1.47). Catalysed by glucose 1-dehydrogenase: gdh (CO731_01448).
* beta-D-Glucose <=> D-Glucono-1,5-lactone. beta-D-Glucose + NADP+ <=> D-Glucono-1,5-lactone + NADPH + H+ (R01521, EC 1.1.1.47). Catalysed by glucose 1-dehydrogenase: gdh.
* beta-D-Glucose <=> beta-D-Glucose 6-phosphate. ATP + beta-D-Glucose <=> ADP + beta-D-Glucose 6-phosphate (R01600, EC 2.7.1.2). Catalysed by glucokinase: glk (CO731_00792).
* alpha-D-Glucose <=> alpha-D-Glucose 6-phosphate. ATP + alpha-D-Glucose <=> ADP + alpha-D-Glucose 6-phosphate (R01786, EC 2.7.1.2). Catalysed by glucokinase: glk.
* D-Glucose 1-phosphate <=> alpha-D-Glucose 6-phosphate (R00959, EC 5.4.2.2). Catalysed by phosphoglucomutase: pgm (CO731_04474); phosphomannomutase / phosphoglucomutase: algC (CO731_04448).
* myo-Inositol <=> 2,4,6/3,5-Pentahydroxycyclohexanone. myo-Inositol + NAD+ <=> 2,4,6/3,5-Pentahydroxycyclohexanone + NADH + H+ (R01183, EC 1.1.1.18). Catalysed by myo-inositol 2-dehydrogenase / D-chiro-inositol 1-dehydrogenase: idhA_2 (CO731_02252).
* 2,4,6/3,5-Pentahydroxycyclohexanone <=> 3D-3,5/4-Trihydroxycyclohexane-1,2-dione. 2,4,6/3,5-Pentahydroxycyclohexanone <=> 3D-3,5/4-Trihydroxycyclohexane-1,2-dione + H2O (R02782, EC 4.2.1.44). Catalysed by inosose dehydratase: iolE (CO731_02255).
* 3D-3,5/4-Trihydroxycyclohexane-1,2-dione <=> 5-Deoxy-D-glucuronate. 3D-3,5/4-Trihydroxycyclohexane-1,2-dione + H2O <=> 5-Deoxy-D-glucuronate (R08603, EC 3.7.1.22). Catalysed by 3D-(3,5/4)-trihydroxycyclohexane-1,2-dione acylhydrolase (decyclizing): iolD (CO731_02254).
* 5-Deoxy-D-glucuronate <=> 2-Deoxy-5-keto-D-gluconic acid (R08503, EC 5.3.1.30). Catalysed by 5-deoxy-glucuronate isomerase: iolB (CO731_02257).
* 2-Deoxy-5-keto-D-gluconic acid <=> 2-Deoxy-5-keto-D-gluconic acid 6-phosphate. 2-Deoxy-5-keto-D-gluconic acid + ATP <=> 2-Deoxy-5-keto-D-gluconic acid 6-phosphate + ADP (R05661, EC 2.7.1.92). Catalysed by 5-dehydro-2-deoxygluconokinase: iolC (CO731_02253).
* Benzoyl phosphate <=> Benzoate. Benzoyl phosphate + H2O <=> Benzoate + Orthophosphate (R01421, EC 3.6.1.7). Catalysed by acylphosphatase: yccX (CO731_00106).
* Pyridoxamine <=> Pyridoxal. Pyridoxamine + H2O + Oxygen <=> Pyridoxal + Ammonia + Hydrogen peroxide (R01710, EC 1.4.3.5). Catalysed by pyridoxamine 5'-phosphate oxidase: pdxH (CO731_04584).
* Pyridoxine <=> Pyridoxal. Pyridoxine + Oxygen <=> Pyridoxal + Hydrogen peroxide (R01711, EC 1.4.3.5). Catalysed by pyridoxamine 5'-phosphate oxidase: pdxH.
* L-Homoserine <=> O-Phospho-L-homoserine. ATP + L-Homoserine <=> ADP + O-Phospho-L-homoserine (R01771, EC 2.7.1.39). Catalysed by homoserine kinase type II: thrB (CO731_04551).
* O-Phospho-L-homoserine <=> L-Threonine. O-Phospho-L-homoserine + H2O <=> L-Threonine + Orthophosphate (R01466, EC 4.2.3.1). Catalysed by threonine synthase: thrC (CO731_04543).
* L-Threonine <=> Glycine. L-Threonine <=> Glycine + Acetaldehyde (R00751, EC 4.1.2.48). Catalysed by threonine aldolase: ltaE_1 (CO731_01961), ltaE_2 (CO731_02137).
* L-Homoserine <=> L-Aspartate 4-semialdehyde. L-Homoserine + NAD+ <=> L-Aspartate 4-semialdehyde + NADH + H+ (R01773, EC 1.1.1.3). Catalysed by homoserine dehydrogenase: hom (CO731_03686).
* L-Homoserine <=> L-Aspartate 4-semialdehyde. L-Homoserine + NADP+ <=> L-Aspartate 4-semialdehyde + NADPH + H+ (R01775, EC 1.1.1.3). Catalysed by homoserine dehydrogenase: hom.
* L-Homoserine <=> O-Succinyl-L-homoserine. Succinyl-CoA + L-Homoserine <=> CoA + O-Succinyl-L-homoserine (R01777, EC 2.3.1.46). Catalysed by homoserine O-acetyltransferase/O-succinyltransferase: metX (CO731_01659); homoserine O-succinyltransferase/O-acetyltransferase: metA (CO731_01720).
* L-Rhamnose <=> L-Rhamnulose (R02437, EC 5.3.1.14). Catalysed by L-rhamnose isomerase / sugar isomerase: rhaA (CO731_05496).
* 2,4-Diketo-3-deoxy-L-fuconate <=> (S)-Lactate. 2,4-Diketo-3-deoxy-L-fuconate + H2O <=> (S)-Lactate + Pyruvate (R10691, EC 3.7.1.26). Catalysed by 2,4-didehydro-3-deoxy-L-rhamnonate hydrolase: CO731_01020.
* Trimethylamine N-oxide <=> Dimethylamine. Trimethylamine N-oxide <=> Dimethylamine + Formaldehyde (R02512, EC 4.1.2.32). Catalysed by trimethylamine-oxide aldolase: gcvT_15 (CO731_04987).
* 4-Hydroxyphenylacetate <=> 3,4-Dihydroxyphenylacetate. 4-Hydroxyphenylacetate + Oxygen + NADH + H+ <=> 3,4-Dihydroxyphenylacetate + NAD+ + H2O (R02698, EC 1.14.14.9). Catalysed by 4-hydroxyphenylacetate 3-monooxygenase: CO731_05316.
* N-Succinyl-LL-2,6-diaminoheptanedioate <=> LL-2,6-Diaminoheptanedioate. N-Succinyl-LL-2,6-diaminoheptanedioate + H2O <=> Succinate + LL-2,6-Diaminoheptanedioate (R02734, EC 3.5.1.18). Catalysed by succinyl-diaminopimelate desuccinylase: dapE_2 (CO731_02630), dapE_3 (CO731_03028), dapE_4 (CO731_05220).
* LL-2,6-Diaminoheptanedioate <=> meso-2,6-Diaminoheptanedioate (R02735, EC 5.1.1.7). Catalysed by diaminopimelate epimerase: dapF (CO731_01065).
* meso-2,6-Diaminoheptanedioate <=> L-Lysine. meso-2,6-Diaminoheptanedioate <=> L-Lysine + CO2 (R00451, EC 4.1.1.20). Catalysed by diaminopimelate decarboxylase: lysA (CO731_01737).
* Vanillate <=> 3,4-Dihydroxybenzoate. Vanillate + Oxygen + NADH + H+ <=> 3,4-Dihydroxybenzoate + NAD+ + H2O + Formaldehyde (R05274, EC 1.14.13.82). Catalysed by vanillate monooxygenase ferredoxin subunit: pobB (CO731_02619), ophA1_3 (CO731_04014).
* L-Fuculose 1-phosphate <=> (S)-Lactaldehyde + Glycerone phosphate. L-Fuculose 1-phosphate <=> Glycerone phosphate + (S)-Lactaldehyde (R02262, EC 4.1.2.17). Catalysed by L-fuculose-phosphate aldolase: fucA (CO731_05498).
* 2-Carboxy-2,5-dihydro-5-oxofuran-2-acetate <=> 3-Carboxy-cis,cis-muconate (R03307, EC 5.5.1.2). Catalysed by 3-carboxy-cis,cis-muconate cycloisomerase: pcaB (CO731_00567).
* 2-Carboxy-2,5-dihydro-5-oxofuran-2-acetate <=> 2-Oxo-2,3-dihydrofuran-5-acetate. 2-Carboxy-2,5-dihydro-5-oxofuran-2-acetate <=> 2-Oxo-2,3-dihydrofuran-5-acetate + CO2 (R03470, EC 4.1.1.44). Catalysed by 4-carboxymuconolactone decarboxylase: CO731_00570, CO731_01965, CO731_01981.
* (2E)-5-Methylhexa-2,4-dienoyl-CoA <=> 3-Hydroxy-5-methylhex-4-enoyl-CoA. (2E)-5-Methylhexa-2,4-dienoyl-CoA + H2O <=> 3-Hydroxy-5-methylhex-4-enoyl-CoA (R08093, EC 4.2.1.17). Catalysed by enoyl-CoA hydratase: echA8_2; 3-hydroxyacyl-CoA dehydrogenase / enoyl-CoA hydratase / 3-hydroxybutyryl-CoA epimerase: fadJ.
* 3-Hydroxy-5-methylhex-4-enoyl-CoA <=> 5-Methyl-3-oxo-4-hexenoyl-CoA. 3-Hydroxy-5-methylhex-4-enoyl-CoA + NAD+ <=> 5-Methyl-3-oxo-4-hexenoyl-CoA + NADH + H+ (R08094, EC 1.1.1.35). Catalysed by 3-hydroxyacyl-CoA dehydrogenase / enoyl-CoA hydratase / 3-hydroxybutyryl-CoA epimerase: fadJ.
* 2-Aminoethylphosphonate <=> Phosphonoacetaldehyde. 2-Aminoethylphosphonate + Pyruvate <=> Phosphonoacetaldehyde + L-Alanine (R04152, EC 2.6.1.37). Catalysed by 2-aminoethylphosphonate-pyruvate transaminase: phnW (CO731_05469).
* O-Phospho-L-serine <=> 3-Phosphonooxypyruvate. O-Phospho-L-serine + 2-Oxoglutarate <=> 3-Phosphonooxypyruvate + L-Glutamate (R04173, EC 2.6.1.52). Catalysed by phosphoserine aminotransferase: serC (CO731_01346).
* 2,3,4,5-Tetrahydrodipicolinate <=> (2S,4S)-4-Hydroxy-2,3,4,5-tetrahydrodipicolinate. 2,3,4,5-Tetrahydrodipicolinate + NAD+ + H2O <=> (2S,4S)-4-Hydroxy-2,3,4,5-tetrahydrodipicolinate + NADH + H+ (R04198, EC 1.17.1.8). Catalysed by 4-hydroxy-tetrahydrodipicolinate reductase: dapB (CO731_00794).
* 2,3,4,5-Tetrahydrodipicolinate <=> (2S,4S)-4-Hydroxy-2,3,4,5-tetrahydrodipicolinate. 2,3,4,5-Tetrahydrodipicolinate + NADP+ + H2O <=> (2S,4S)-4-Hydroxy-2,3,4,5-tetrahydrodipicolinate + NADPH + H+ (R04199, EC 1.17.1.8). Catalysed by 4-hydroxy-tetrahydrodipicolinate reductase: dapB.
* 3-Chloro-cis,cis-muconate <=> Protoanemonin. 3-Chloro-cis,cis-muconate <=> Protoanemonin + Hydrochloric acid + CO2 (R05390, EC 5.5.1.1). Catalysed by muconate cycloisomerase: catB_1, catB_2, catB_3.
* Protoanemonin <=> cis-Acetylacrylate. Protoanemonin + H2O <=> cis-Acetylacrylate (R05510, EC 3.1.1.45). Catalysed by carboxymethylenebutenolidase: clcD (CO731_02815).
* 2,3,4,5-Tetrahydrodipicolinate <=> N-Succinyl-2-L-amino-6-oxoheptanedioate. Succinyl-CoA + 2,3,4,5-Tetrahydrodipicolinate + H2O <=> CoA + N-Succinyl-2-L-amino-6-oxoheptanedioate (R04365, EC 2.3.1.117). Catalysed by 2,3,4,5-tetrahydropyridine-2,6-dicarboxylate N-succinyltransferase: dapD (CO731_05218).
* N-Succinyl-LL-2,6-diaminoheptanedioate <=> N-Succinyl-2-L-amino-6-oxoheptanedioate. N-Succinyl-LL-2,6-diaminoheptanedioate + 2-Oxoglutarate <=> N-Succinyl-2-L-amino-6-oxoheptanedioate + L-Glutamate (R04475, EC 2.6.1.17). Catalysed by acetylornithine/N-succinyldiaminopimelate aminotransferase: argD (CO731_05040).
* (1E,3E)-4-Hydroxybuta-1,3-diene-1,2,4-tricarboxylate <=> (1E)-4-Oxobut-1-ene-1,2,4-tricarboxylate. (1E)-4-Oxobut-1-ene-1,2,4-tricarboxylate <=> (1E,3E)-4-Hydroxybuta-1,3-diene-1,2,4-tricarboxylate (R07839, EC 5.3.2.8). Catalysed by 4-oxalomesaconate tautomerase: galD (CO731_01870).
* cis-4-Carboxymethylenebut-2-en-4-olide <=> 2-Maleylacetate. cis-4-Carboxymethylenebut-2-en-4-olide + H2O <=> 2-Maleylacetate (R03893, EC 3.1.1.45). Catalysed by carboxymethylenebutenolidase: clcD.
* 3-Sulfocatechol <=> 2-Hydroxymuconate. 3-Sulfocatechol + Oxygen + H2O <=> 2-Hydroxymuconate + Sulfite (R07795, EC 1.13.11.2). Catalysed by catechol 2,3-dioxygenase: catE.
* Chloroacetaldehyde <=> Chloroacetic acid. Chloroacetaldehyde + NAD+ + H2O <=> Chloroacetic acid + NADH + H+ (R05286, EC 1.2.1.3). Catalysed by aldehyde dehydrogenase (NAD+): aldA, betB_1, ald_1, betB_3.
* Chloroacetic acid <=> Glycolate. Chloroacetic acid + H2O <=> Glycolate + Hydrochloric acid (R05287, EC 3.8.1.2). Catalysed by 2-haloacid dehalogenase: hdl_IVa (CO731_04433).
* 4-Methylmuconolactone <=> 3-Methyl-cis,cis-hexadienedioate (R05300, EC 5.5.1.1). Catalysed by muconate cycloisomerase: catB_1, catB_2, catB_3.
* trans-3-Chloro-2-propene-1-ol <=> trans-3-Chloroallyl aldehyde. trans-3-Chloro-2-propene-1-ol + NAD+ <=> trans-3-Chloroallyl aldehyde + NADH + H+ (R05233, EC 1.1.1.1). Catalysed by S-(hydroxymethyl)glutathione dehydrogenase / alcohol dehydrogenase: flhA_1, flhA_2, flhA_4; alcohol dehydrogenase, propanol-preferring: CO731_05236.
* trans-3-Chloroallyl aldehyde <=> trans-3-Chloroacrylic acid. trans-3-Chloroallyl aldehyde + H2O <=> trans-3-Chloroacrylic acid + 2 H+ (R05237, EC 1.2.1.3). Catalysed by aldehyde dehydrogenase (NAD+): aldA, betB_1, ald_1, betB_3.
* cis-3-Chloro-2-propene-1-ol <=> cis-3-Chloroallyl aldehyde. cis-3-Chloro-2-propene-1-ol + NAD+ <=> cis-3-Chloroallyl aldehyde + NADH + H+ (R05234, EC 1.1.1.1). Catalysed by S-(hydroxymethyl)glutathione dehydrogenase / alcohol dehydrogenase: flhA_1, flhA_2, flhA_4; alcohol dehydrogenase, propanol-preferring: CO731_05236.
* cis-3-Chloroallyl aldehyde <=> cis-3-Chloroacrylic acid. cis-3-Chloroallyl aldehyde + H2O <=> cis-3-Chloroacrylic acid + 2 H+ (R05238, EC 1.2.1.3). Catalysed by aldehyde dehydrogenase (NAD+): aldA, betB_1, ald_1, betB_3.
* 3-Vinylcatechol <=> 2-Hydroxy-6-oxoocta-2,4,7-trienoate. 3-Vinylcatechol + Oxygen <=> 2-Hydroxy-6-oxoocta-2,4,7-trienoate (R05404, EC 1.13.11.2). Catalysed by catechol 2,3-dioxygenase: catE.
* Phenylpropanoate <=> cis-3-(Carboxy-ethyl)-3,5-cyclo-hexadiene-1,2-diol. Phenylpropanoate + Oxygen + NADH + H+ <=> cis-3-(Carboxy-ethyl)-3,5-cyclo-hexadiene-1,2-diol + NAD+ (R06782, EC 1.14.12.19). Catalysed by 3-phenylpropionate/trans-cinnamate dioxygenase ferredoxin reductase component: thcD_1, andAa; 3-phenylpropionate/trans-cinnamate dioxygenase ferredoxin component: nagAb, ndoA.
* 4-Chlorocatechol <=> 3-Chloro-cis,cis-muconate. 4-Chlorocatechol + Oxygen <=> 3-Chloro-cis,cis-muconate (R04258, EC 1.13.11.1). Catalysed by catechol 1,2-dioxygenase: catA2.
* 4-Chlorocatechol <=> 5-Chloro-2-hydroxymuconic semialdehyde. 4-Chlorocatechol + Oxygen <=> 5-Chloro-2-hydroxymuconic semialdehyde (R05406, EC 1.13.11.2). Catalysed by catechol 2,3-dioxygenase: catE.
* Lactoyl-CoA <=> (S)-Lactate. Lactoyl-CoA + Acetate <=> (S)-Lactate + Acetyl-CoA (R05508, EC 2.8.3.1). Catalysed by propionate CoA-transferase: ydiF (CO731_02112).
* cis-2-Chloro-4-carboxymethylenebut-2-en-1,4-olide <=> 2-Chloromaleylacetate. cis-2-Chloro-4-carboxymethylenebut-2-en-1,4-olide + H2O <=> 2-Chloromaleylacetate (R05511, EC 3.1.1.45). Catalysed by carboxymethylenebutenolidase: clcD.
* trans-4-Carboxymethylenebut-2-en-4-olide <=> 2-Maleylacetate. trans-4-Carboxymethylenebut-2-en-4-olide + H2O <=> 2-Maleylacetate (R06838, EC 3.1.1.45). Catalysed by carboxymethylenebutenolidase: clcD.
* D-Mannonate <=> 2-Dehydro-3-deoxy-D-gluconate. D-Mannonate <=> 2-Dehydro-3-deoxy-D-gluconate + H2O (R05606, EC 4.2.1.8). Catalysed by mannonate dehydratase: uxuA (CO731_02620).
* Trimethylamine N-oxide <=> Trimethylamine. Trimethylamine + NADPH + H+ + Oxygen <=> Trimethylamine N-oxide + NADP+ + H2O (R05623, EC 1.14.13.148). Catalysed by trimethylamine monooxygenase: hapE_2 (CO731_04990).
* Ferulate <=> Feruloyl-CoA. Ferulate + CoA + ATP <=> Feruloyl-CoA + Products of ATP breakdown (R05744, EC 6.2.1.34). Catalysed by trans-feruloyl-CoA synthase: aas_2 (CO731_05280).
* 2,5-Dichloro-carboxymethylenebut-2-en-4-olide <=> 2,5-Dichloro-4-oxohex-2-enedioate. 2,5-Dichloro-carboxymethylenebut-2-en-4-olide + H2O <=> 2,5-Dichloro-4-oxohex-2-enedioate (R06835, EC 3.1.1.45). Catalysed by carboxymethylenebutenolidase: clcD.
* 1-Hydroxymethylnaphthalene <=> 1-Naphthaldehyde. 1-Hydroxymethylnaphthalene + NAD+ <=> 1-Naphthaldehyde + NADH + H+ (R06917, EC 1.1.1.1). Catalysed by S-(hydroxymethyl)glutathione dehydrogenase / alcohol dehydrogenase: flhA_1, flhA_2, flhA_4; alcohol dehydrogenase, propanol-preferring: CO731_05236.
* (2-Naphthyl)methanol <=> 2-Naphthaldehyde. (2-Naphthyl)methanol + NAD+ <=> 2-Naphthaldehyde + NADH + H+ (R06927, EC 1.1.1.1). Catalysed by S-(hydroxymethyl)glutathione dehydrogenase / alcohol dehydrogenase: flhA_1, flhA_2, flhA_4; alcohol dehydrogenase, propanol-preferring: CO731_05236.
* Phenylacetonitrile <=> 2-Phenylacetamide. Phenylacetonitrile + H2O <=> 2-Phenylacetamide (R07854, EC 4.2.1.84). Catalysed by nitrile hydratase subunit alpha: nhhA; nitrile hydratase subunit beta: nthB.
* 2-Phenylacetamide <=> Phenylacetic acid. 2-Phenylacetamide + H2O <=> Phenylacetic acid + Ammonia (R02540, EC 3.5.1.4). Catalysed by amidase: gatA_1, gatA_3, bbdA.
* Bromoxynil <=> 3,5-Dibromo-4-hydroxybenzamide. Bromoxynil + H2O <=> 3,5-Dibromo-4-hydroxybenzamide (R07780, EC 4.2.1.84). Catalysed by nitrile hydratase subunit alpha: nhhA; nitrile hydratase subunit beta: nthB.
* Benzonitrile <=> Benzamide. Benzonitrile + H2O <=> Benzamide (R05596, EC 4.2.1.84). Catalysed by nitrile hydratase subunit alpha: nhhA; nitrile hydratase subunit beta: nthB.
* Benzamide <=> Benzoate. Benzamide + H2O <=> Benzoate + Ammonia (R05590, EC 3.5.1.4). Catalysed by amidase: gatA_1, gatA_3, bbdA.
* 2-Fluorobenzoate <=> 2-Fluorocyclohexadiene-cis,cis-1,2-diol-1-carboxylate. 2-Fluorobenzoate + NADH + H+ + Oxygen <=> 2-Fluorocyclohexadiene-cis,cis-1,2-diol-1-carboxylate + NAD+ (R08100, EC 1.14.12.10). Catalysed by benzoate/toluate 1,2-dioxygenase subunit alpha: cbdA; benzoate/toluate 1,2-dioxygenase subunit beta: cbdB; benzoate/toluate 1,2-dioxygenase reductase component: benC.
* 2-Fluorobenzoate <=> 6-Fluorocyclohexadiene-cis,cis-1,2-diol-1-carboxylate. 2-Fluorobenzoate + NADH + H+ + Oxygen <=> 6-Fluorocyclohexadiene-cis,cis-1,2-diol-1-carboxylate + NAD+ (R08101, EC 1.14.12.10). Catalysed by benzoate/toluate 1,2-dioxygenase subunit alpha: cbdA; benzoate/toluate 1,2-dioxygenase subunit beta: cbdB; benzoate/toluate 1,2-dioxygenase reductase component: benC.
* 3-Fluorocatechol <=> 2-Fluoro-cis,cis-muconate. 3-Fluorocatechol + Oxygen <=> 2-Fluoro-cis,cis-muconate (R08114, EC 1.13.11.1). Catalysed by catechol 1,2-dioxygenase: catA2.
* 5-Fluoromuconolactone <=> 2-Maleylacetate. 5-Fluoromuconolactone + H2O <=> 2-Maleylacetate + Hydrofluoric acid (R08120, EC 3.1.1.45). Catalysed by carboxymethylenebutenolidase: clcD.
* 4-Fluorocatechol <=> 3-Fluoro-cis,cis-muconate. 4-Fluorocatechol + Oxygen <=> 3-Fluoro-cis,cis-muconate (R08115, EC 1.13.11.1). Catalysed by catechol 1,2-dioxygenase: catA2.
* 3-Fluoro-cis,cis-muconate <=> 4-Fluoromuconolactone (R08116, EC 5.5.1.1). Catalysed by muconate cycloisomerase: catB_1, catB_2, catB_3.
* 4-Fluoromuconolactone <=> 2-Maleylacetate. 4-Fluoromuconolactone + H2O <=> 2-Maleylacetate + Hydrofluoric acid (R08121, EC 3.1.1.45). Catalysed by carboxymethylenebutenolidase: clcD.
* 3-Fluorobenzoate <=> 3-Fluorocyclohexadiene-cis,cis-1,2-diol-1-carboxylate. 3-Fluorobenzoate + NADH + Oxygen + H+ <=> 3-Fluorocyclohexadiene-cis,cis-1,2-diol-1-carboxylate + NAD+ (R08108, EC 1.14.12.10). Catalysed by benzoate/toluate 1,2-dioxygenase subunit alpha: cbdA; benzoate/toluate 1,2-dioxygenase subunit beta: cbdB; benzoate/toluate 1,2-dioxygenase reductase component: benC.
* 3-Fluorocyclohexadiene-cis,cis-1,2-diol-1-carboxylate <=> 3-Fluorocatechol. 3-Fluorocyclohexadiene-cis,cis-1,2-diol-1-carboxylate + NAD+ <=> 3-Fluorocatechol + NADH + CO2 + H+ (R08111, EC 1.3.1.25). Catalysed by dihydroxycyclohexadiene carboxylate dehydrogenase: ydaD.
* 3-Fluorobenzoate <=> 5-Fluorocyclohexadiene-cis,cis-1,2-diol-1-carboxylate. 3-Fluorobenzoate + NADH + H+ + Oxygen <=> 5-Fluorocyclohexadiene-cis,cis-1,2-diol-1-carboxylate + NAD+ (R08109, EC 1.14.12.10). Catalysed by benzoate/toluate 1,2-dioxygenase subunit alpha: cbdA; benzoate/toluate 1,2-dioxygenase subunit beta: cbdB; benzoate/toluate 1,2-dioxygenase reductase component: benC.
* 5-Fluorocyclohexadiene-cis,cis-1,2-diol-1-carboxylate <=> 4-Fluorocatechol. 5-Fluorocyclohexadiene-cis,cis-1,2-diol-1-carboxylate + NAD+ <=> 4-Fluorocatechol + NADH + CO2 + H+ (R08112, EC 1.3.1.25). Catalysed by dihydroxycyclohexadiene carboxylate dehydrogenase: ydaD.
* 4-Fluorobenzoate <=> 4-Fluorocyclohexadiene-cis,cis-1,2-diol-1-carboxylate. 4-Fluorobenzoate + NADH + H+ + Oxygen <=> 4-Fluorocyclohexadiene-cis,cis-1,2-diol-1-carboxylate + NAD+ (R08110, EC 1.14.12.10). Catalysed by benzoate/toluate 1,2-dioxygenase subunit alpha: cbdA; benzoate/toluate 1,2-dioxygenase subunit beta: cbdB; benzoate/toluate 1,2-dioxygenase reductase component: benC.
* 4-Fluorocyclohexadiene-cis,cis-1,2-diol-1-carboxylate <=> 4-Fluorocatechol. 4-Fluorocyclohexadiene-cis,cis-1,2-diol-1-carboxylate + NAD+ <=> 4-Fluorocatechol + NADH + CO2 + H+ (R08113, EC 1.3.1.25). Catalysed by dihydroxycyclohexadiene carboxylate dehydrogenase: ydaD.
* L-Fucono-1,5-lactone <=> L-Fuconate. L-Fucono-1,5-lactone + H2O <=> L-Fuconate (R10689, EC 3.1.1.120). Catalysed by L-fucono-1,5-lactonase: CO731_01024.
* L-Fuconate <=> 2-Dehydro-3-deoxy-L-fuconate. L-Fuconate <=> 2-Dehydro-3-deoxy-L-fuconate + H2O (R03688, EC 4.2.1.68). Catalysed by L-fuconate dehydratase: CO731_01019.
* 2-Dehydro-3-deoxy-L-fuconate <=> 2,4-Diketo-3-deoxy-L-fuconate. 2-Dehydro-3-deoxy-L-fuconate + NAD+ <=> 2,4-Diketo-3-deoxy-L-fuconate + NADH + H+ (R10690, EC 1.1.1.434). Catalysed by 2-dehydro-3-deoxy-L-fuconate 4-dehydrogenase: CO731_01025.
* Tetrachlorocatechol <=> Tetrachloro-cis,cis-muconate. Tetrachlorocatechol + Oxygen <=> Tetrachloro-cis,cis-muconate (R09134, EC 1.13.11.1). Catalysed by catechol 1,2-dioxygenase: catA2.
* 2,3,5-Trichlorodienelactone <=> 2,3,5-Trichloromaleylacetate. 2,3,5-Trichlorodienelactone + H2O <=> 2,3,5-Trichloromaleylacetate (R09136, EC 3.1.1.45). Catalysed by carboxymethylenebutenolidase: clcD.
* 3-Chloro-2-methyldienelactone <=> 3-Chloro-2-methylmaleylacetate. 3-Chloro-2-methyldienelactone + H2O <=> 3-Chloro-2-methylmaleylacetate (R09220, EC 3.1.1.45). Catalysed by carboxymethylenebutenolidase: clcD.
* 2-Chloro-5-methyl-cis-dienelactone <=> 2-Chloro-5-methylmaleylacetate. 2-Chloro-5-methyl-cis-dienelactone + H2O <=> 2-Chloro-5-methylmaleylacetate (R09222, EC 3.1.1.45). Catalysed by carboxymethylenebutenolidase: clcD.
* D-erythro-3-Hydroxyaspartate <=> Glyoxylate + Glycine. D-erythro-3-Hydroxyaspartate <=> Glycine + Glyoxylate (R09718, EC 4.1.3.41). Catalysed by 3-hydroxy-D-aspartate aldolase: dhaa (CO731_00754).
* 1D-chiro-Inositol <=> 1-Keto-D-chiro-inositol. 1D-chiro-Inositol + NAD+ <=> 1-Keto-D-chiro-inositol + NADH + H+ (R09951, EC 1.1.1.369). Catalysed by myo-inositol 2-dehydrogenase / D-chiro-inositol 1-dehydrogenase: idhA_2.
* 1-Keto-D-chiro-inositol <=> 2,4,6/3,5-Pentahydroxycyclohexanone (R09952, EC 5.3.99.11). Catalysed by 2-keto-myo-inositol isomerase: CO731_02248.
* Methanesulfonic acid <=> Sulfite. Methanesulfonic acid + Reduced FMN + Oxygen <=> FMN + Sulfite + H2O + Formaldehyde (R10206, EC 1.14.14.34, 1.14.14.5). Catalysed by FMN reductase: ssuE (CO731_05331); alkanesulfonate monooxygenase: ssuD (CO731_02886).
* beta-L-Fucopyranose <=> L-Fucono-1,5-lactone. beta-L-Fucopyranose + NADP+ <=> L-Fucono-1,5-lactone + NADPH + H+ (R13105, EC 1.1.1.435). Catalysed by L-fucose dehydrogenase: linC (CO731_01018).
* D-erythro-3-Hydroxyaspartate <=> Iminoaspartate. D-erythro-3-Hydroxyaspartate <=> Iminoaspartate + H2O (R13464, EC 4.2.1.184). Catalysed by (3S)-3-hydroxy-D-aspartate dehydratase: psdht_1 (CO731_00755).
* 4-Nitrobenzoate <=> 4-Hydroxylaminobenzoate. 4-Nitrobenzoate + 2 NADPH + 2 H+ <=> 4-Hydroxylaminobenzoate + 2 NADP+ + H2O (R13557, EC 1.7.1.-). Catalysed by 4-nitrobenzoate reductase: nox (CO731_02956).

Other genes on the map
* fucU_1 (CO731_01027): L-fucose mutarotase [K02431; EC 5.1.3.29]
* fucU_2 (CO731_04483): L-fucose mutarotase [K02431; EC 5.1.3.29]
* CO731_03291: Ferredoxin VI [K04755]
* CO731_00753: alanine dehydrogenase [K28178; EC 1.4.1.29]

Modules complete in this genome
* Pentose phosphate pathway (Pentose phosphate cycle) (M00004)
* Pentose phosphate pathway, oxidative phase, glucose-6P => ribulose-5P (M00006)
* Pentose phosphate pathway, non-oxidative phase, fructose-6P => ribose-5P (M00007)
* Entner-Doudoroff pathway, glucose-6P => glyceraldehyde-3P + pyruvate (M00008)
* Assimilatory nitrate reduction, nitrate => ammonia (M00531)
* Benzoate degradation, benzoate => catechol / methylbenzoate => methylcatechol (M00551)
* Catechol ortho-cleavage, catechol => 3-oxoadipate (M00568)
* Phosphate acetyltransferase-acetate kinase pathway, acetyl-CoA => acetate (M00579)
* CAM (Crassulacean acid metabolism), dark (M00168)
* CAM (Crassulacean acid metabolism), light (M00169)
